# Two-component system - Salmonella enterica subsp. enterica serovar Choleraesuis
KEGG pathway sec02020
Organism: Salmonella enterica subsp. enterica serovar Choleraesuis (Prokaryotes > Bacteria > Enterobacteria > Salmonella)
Derived from the reference map by orthology, which does not show that the pathway is active here.
Class: Environmental Information Processing > Signal transduction

Interactions and regulation (reference wiring, genes placed by orthology)
- Orthophosphate is linked to phoR (relation type not given).
- phoR activates phoB by phosphorylation.
- Nitrate/Nitrite is linked to narX (relation type not given).
- narX activates narL by phosphorylation.
- narL represses expression of frdA, frdB, frdC and frdD.
- narL induces expression of narG, narY/narH, narV/narI, fdnH and fdnI.
- Magnesium cation is linked to phoQ (relation type not given).
- phoQ activates phoP by phosphorylation.
- phoP induces expression of pagC, pgtE and phoN.
- Polymyxin B is linked to phoQ (relation type not given).
- Potassium cation is linked to envZ (relation type not given).
- envZ activates ompR by phosphorylation.
- ompR induces expression of ompC and ompF.
- D-Glucose 6-phosphate is linked to uhpC (relation type not given).
- uhpC activates uhpB.
- narP induces expression of fdnH and fdnI.
- rstB activates rstA by phosphorylation.
- cpxA activates cpxR by phosphorylation.
- cpxR induces expression of htrA and yqjB.
- yqjB activates envZ.
- creC activates creB by phosphorylation.
- D-Glucose is linked to the complex of SCH_2274 [rcsC] + rcsF (relation type not given).
- The complex of SCH_2274 [rcsC] + rcsF activates yojN by phosphorylation.
- yojN activates the complex of rcsA + rcsB by phosphorylation.
- sdiA activates sirA.
- csrA induces expression of barA.
- barA activates sirA by phosphorylation.
- Fe3+ is linked to basS (relation type not given).
- basS activates basR by phosphorylation.
- basR induces expression of yfbE.
- baeS activates baeR by phosphorylation.
- baeR induces expression of acrD.
- baeR represses expression of yegM, yegN and yegO.
- Trimethylamine N-oxide is linked to torS (relation type not given).
- torS activates torR by phosphorylation.
- torR induces expression of torC, torA and torD.
- L-Noradrenaline/L-Adrenaline activates ygiY.
- ygiY activates ygiX by phosphorylation.
- ygiX induces expression of fliC+F2048, fliA, motA, flhD and flhC.
- Potassium cation activates kdpD.
- kdpD activates kdpE by phosphorylation.
- kdpE induces expression of kdpA, kdpB, kdpC and SCH_0727 [kdpF].
- Ubiquinone/Menaquinone/2-Demethylmenaquinone inhibits arcB.
- arcB activates arcA by phosphorylation.
- tctE activates tctD by phosphorylation.
- tctD induces expression of tctA, tctB and tctC.
- glnD activates glnB.
- glnB activates ntrB.
- ntrB activates ntrC by phosphorylation.
- ntrC induces expression of glnA.
- Zinc cation/Lead is linked to hydH (relation type not given).
- hydH activates hydG by phosphorylation.
- hydG induces expression of zraP.
- Nitrogen is linked to ntrB (relation type not given).
- pgtC activates pgtB.
- pgtB activates pgtA by phosphorylation.
- pgtA induces expression of pgtP.
- L-Noradrenaline/L-Adrenaline is linked to ygiY (relation type not given).
- ygiY indirectly activates yfhK.
- yfhK activates the complex of yfhA + rpoN by phosphorylation.
- Hydrogen is linked to mbhL (relation type not given).
- The complex of cheA + aer group (aer, tsr, cheM, mcp2, trg, mcp1, tcp) + cheW activates cheY, cheB and cheV by phosphorylation.
- cheB inhibits aer group by demethylation.
- cheR activates aer group by methylation.
- Citrate is linked to citA/dpiB (relation type not given).
- citA/dpiB activates citB/dpiA by phosphorylation.
- citB/dpiA induces expression of citC2/citC, citD2/citD, citE2/citE, citF2/citF, citX2/citX, citG2/citG and citT.
- Fumarate is linked to dcuS (relation type not given).
- dcuS activates dcuR by phosphorylation.
- dcuR induces expression of dcuB.
- Tetrathionate is linked to ttrS (relation type not given).
- ttrS activates ttrR by phosphorylation.
- ttrR induces expression of ttrA, ttrB and ttrC.
- ssrB induces expression of ssrB.
- Pyruvate activates yehU.
- yehU activates yehT by phosphorylation.
- yehT induces expression of yjiY.
- flgM inhibits fliA.

Genes
- sfcA (SCH_1567): NAD-linked malate dehydrogenase [K00027; EC 1.1.1.38]
- frdA (SCH_4222): fumarate reductase, anaerobic, flavoprotein subunit [K00244; EC 1.3.5.1]
- frdB (SCH_4221): fumarate reductase, anaerobic, Fe-S protein subunit [K00245; EC 1.3.5.1]
- frdC (SCH_4220): fumarate reductase, anaerobic, membrane anchor polypeptide [K00246]
- frdD (SCH_4219): fumarate reductase, anaerobic, membrane anchor polypeptide [K00247]
- narG (SCH_1758): nitrate reductase 1, alpha subunit [K00370; EC 1.7.5.1, 1.7.99.-]
- narY (SCH_1577): nitrate reductase 2, beta subunit [K00371; EC 1.7.5.1, 1.7.99.-]
- narH (SCH_1757): nitrate reductase 1, FeS (beta) subunit [K00371; EC 1.7.5.1, 1.7.99.-]
- narV (SCH_1578): nitrate reductase 2, gamma subunit [K00374; EC 1.7.5.1, 1.7.99.-]
- narI (SCH_1755): nitrate reductase 1, cytochrome b(NR), gamma subunit [K00374; EC 1.7.5.1, 1.7.99.-]
- ybgT (SCH_0746): putative outer membrane lipoprotein [K00424; EC 7.1.1.7]
- cydA (SCH_0401): cytochrome BD2 subunit I [K00425; EC 7.1.1.7]
- cydA (SCH_0744): cytochrome d terminal oxidase, polypeptide subunit I [K00425; EC 7.1.1.7]
- cydB (SCH_0402): cytochrome BD2 subunit II [K00426; EC 7.1.1.7]
- cydB (SCH_0745): cytochrome d terminal oxidase polypeptide subunit II [K00426; EC 7.1.1.7]
- cheR (SCH_1925): glutamate methyltransferase, response regulator for chemotaxis [K00575; EC 2.1.1.80]
- yqeF (SCH_2958): putative acetyl-CoA acetyltransferase [K00626; EC 2.3.1.9]
- glnD (SCH_0214): uridylyltransferase [K00990; EC 2.7.7.59]
- ybhC (SCH_0784): putative pectinesterase [K01051; EC 3.1.1.11]
- yneH (SCH_1542): putative glutaminase [K01425; EC 3.5.1.2]
- SCH_0727: potassium-transporting ATPase KdpF subunit [K01545]
- kdpA (SCH_0726): potassium-transporting ATPase potassium-binding subunit [K01546]
- kdpB (SCH_0725): P-type ATPase, high-affinity potassium transport system, B chain [K01547; EC 7.2.2.6]
- kdpC (SCH_0724): potassium-transporting ATPase KdpC subunit [K01548]
- citF2 (SCH_0055): putative citrate lyase alpha chain/citrate-ACP transferase [K01643; EC 2.8.3.10]
- citF (SCH_0650): citrate lyase alpha chain/citrate-ACP transferase [K01643; EC 2.8.3.10]
- citE2 (SCH_0054): putative citrate lyase beta chain (acyl lyase subunit) [K01644; EC 4.1.3.34]
- citE (SCH_0651): citrate lyase beta chain (acyl lyase subunit) [K01644; EC 4.1.3.34]
- citD2 (SCH_0053): citrate lyase subunit gamma (acyl carrier protein) [K01646]
- citD (SCH_0652): citrate lyase subunit gamma (acyl carrier protein) [K01646]
- wecB (SCH_3825): UDP-N-acetyl glucosamine -2-epimerase [K01791; EC 5.1.3.14]
- citC2 (SCH_0052): putative citrate lyase synthetase (citrate (pro-3S)-lyase ligase [K01910; EC 6.2.1.22]
- citC (SCH_0653): citrate lyase synthetase (citrate (pro-3S)-lyase ligase [K01910; EC 6.2.1.22]
- glnA (SCH_3899): glutamine synthetase [K01915; EC 6.3.1.2]
- wza (SCH_2119): polysaccharide biosynthesis/export protein [K01991]
- pstS (SCH_3771): phosphate transport system substrate-binding protein [K02040]
- dnaA (SCH_3756): chromosomal replication initiator protein [K02313]
- flgM (SCH_1119): negative regulator of flagellin synthesis FlgM [K02398]
- flhC (SCH_1931): flagellar transcriptional activator FlhC [K02402]
- flhD (SCH_1932): flagellar transcriptional activator FlhD [K02403]
- fliA (SCH_1960): RNA polymerase sigma factor FliA [K02405]
- fliC+F2048 (SCH_1962): flagellin [K02406]
- wecC (SCH_3826): UDP-N-acetyl-D-mannosaminuronic acid dehydrogenase [K02472; EC 1.1.1.336]
- motA (SCH_1930): chemotaxis protein MotA [K02556]
- rpoN (SCH_3258): RNA polymerase sigma-54 factor [K03092]
- mcp1 (SCH_3094): methyl-accepting chemotaxis protein [K03406]
- tcp (SCH_3506): methyl-accepting chemotaxis protein [K03406]
- cheA (SCH_1928): sensory histitine protein kinase, transduces signal between chemo-signal receptors and CheB and CheY [K03407; EC 2.7.13.3]
- cheW (SCH_1927): purine-binding chemotaxis protein CheW [K03408]
- cheB (SCH_1924): methyl esterase, response regulator for chemotaxis (cheA sensor) [K03412; EC 3.1.1.61, 3.5.1.44]
- cheY (SCH_1923): two-component system, chemotaxis family, chemotaxis protein CheY [K03413]
- cheV (SCH_2314): two-component system, chemotaxis family, chemotaxis protein CheV [K03415]
- torC (SCH_3741): trimethylamine N-oxide reductase, cytochrome c-type subunit, also has activity as negativer regulator of tor operon [K03532]
- torD (SCH_3739): cytoplasmic chaperone which interacts with TorA [K03533]
- csrA (SCH_2759): carbon storage regulator [K03563]
- cybH (SCH_1554): Ni/Fe-hydrogenase 1 B-type cytochrome subunit [K03620]
- cybH (SCH_1783): Ni/Fe-hydrogenase 1 B-type cytochrome subunit [K03620]
- aer (SCH_3163): aerotaxis receptor [K03776]
- glnB (SCH_2556): nitrogen regulatory protein P-II 1 [K04751]
- htrA (SCH_0209): periplasmic serine protease Do, heat shock protein [K04771; EC 3.4.21.107]
- tsr (SCH_4385): methyl-accepting chemotaxis protein I, serine sensor receptor [K05874]
- cheM (SCH_1926): methyl-accepting chemotaxis protein II, aspartate sensor receptor [K05875]
- mcp2 (SCH_3162): methyl-accepting chemotaxis protein II, aspartate sensor receptor [K05875]
- trg (SCH_1621): methyl-accepting chemotaxis protein III, ribose and galactose sensor receptor [K05876]
- citX2 (SCH_0056): putative cytoplasmic protein [K05964; EC 2.7.7.61]
- citX (SCH_0649): putative cytoplasmic protein [K05964; EC 2.7.7.61]
- citG2 (SCH_0057): putative modifier of citrate lyase protein [K05966; EC 2.4.2.52]
- citG (SCH_0648): putative modifier of citrate lyase protein [K05966; EC 2.4.2.52]
- rcsF (SCH_0243): RcsF protein [K06080]
- hybC (SCH_3088): hydrogenase-2, large subunit [K06281; EC 1.12.99.6]
- mbhS (SCH_1782): hydrogenase-1 small subunit [K06282; EC 1.12.99.6]
- hypO (SCH_3091): putative Ni/Fe hydrogenases, small subunit [K06282; EC 1.12.99.6]
- yedX (SCH_1047): putative periplasmic or exported protein [K07127; EC 3.5.2.17]
- yedX (SCH_158): putative exported protein [K07127; EC 3.5.2.17]
- yedY (SCH_3315): methionine sulfoxide reductase catalytic subunit [K07147; EC 1.8.-.-]
- bcfB (SCH_0021): fimbrial chaperone protein [K07346]
- stiB (SCH_0176): fimbrial chaperone protein [K07346]
- lpfB (SCH_3570): fimbrial chaperone protein [K07346]
- sthA (SCH_4439): fimbrial chaperone protein [K07346]
- pefD (SCH_V26): fimbrial chaperone protein [K07346]
- stiC (SCH_0175): outer membrane usher protein [K07347]
- safC (SCH_0294): outer membrane usher protein [K07347]
- stbC (SCH_0381): outer membrane usher protein [K07347]
- fimD (SCH_0585): outer membrane usher protein [K07347]
- stcC (SCH_2165): outer membrane usher protein [K07347]
- sthB (SCH_4438): outer membrane usher protein [K07347]
- phoR (SCH_0439): sensory kinase in two-component regulatory system with PhoB, regulates pho regulon [K07636; EC 2.7.13.3]
- phoQ (SCH_1181): sensory kinase protein in two-component regulatory system with PhoP, ligand is Mg+ [K07637; EC 2.7.13.3]
- envZ (SCH_3433): sensory histidine kinase in two-component regulatory system with OmpR [K07638; EC 2.7.13.3]
- rstB (SCH_1488): sensory histidine kinase in two-component regulatory system with RstA [K07639; EC 2.7.13.3]
- cpxA (SCH_3949): sensory kinase in two-component regulatory system with CpxR, senses misfolded proteins in bacterial envelope [K07640; EC 2.7.13.3]
- creC (SCH_4434): sensory kinase (alternative) in two-component regulatory system with CreB (or alternatively PhoB), senses catabolite repression [K07641; EC 2.7.13.3]
- baeS (SCH_2132): sensory kinase in two-component regulatoyr system wtih BaeR [K07642; EC 2.7.13.3]
- basS (SCH_4170): sensory kinase in two-component regulatory system with BasR [K07643; EC 2.7.13.3]
- ygiY (SCH_3122): putative sensory histidine kinase in regulatory system [K07645; EC 2.7.13.3]
- kdpD (SCH_0723): sensory kinase in two-component regulatory system wtih KdpE, regulates kdp operon (high-affinity potassium transport system) [K07646; EC 2.7.13.3]
- torS (SCH_3743): sensory kinase in multi-component regulatory system with TorR (regulator) and TorT (periplasmic sensor), regulates tor operon [K07647; EC 2.7.13.3]
- arcB (SCH_3266): aerobic respiration control sensor protein [K07648; EC 2.7.13.3]
- tctE (SCH_2715): tricarboxylic transport: regulatory protein [K07649; EC 2.7.13.3]
- phoB (SCH_0438): two-component system, OmpR family, phosphate regulon response regulator PhoB [K07657]
- ompR (SCH_3434): two-component system, OmpR family, phosphate regulon response regulator OmpR [K07659]
- phoP (SCH_1182): two-component system, OmpR family, response regulator PhoP [K07660]
- rstA (SCH_1493): two-component system, OmpR family, response regulator RstA [K07661]
- cpxR (SCH_3950): two-component system, OmpR family, response regulator CpxR [K07662]
- creB (SCH_4433): two-component system, OmpR family, catabolic regulation response regulator CreB [K07663]
- baeR (SCH_2133): two-component system, OmpR family, response regulator BaeR [K07664]
- ygiX (SCH_3121): two-component system, OmpR family, response regulator QseB [K07666]
- kdpE (SCH_0722): two-component system, OmpR family, KDP operon response regulator KdpE [K07667]
- narX (SCH_1760): sensory histidine kinase in two component regulatory system with NarL, senses nitrate/nitrite, regulates anaerobic respiration and fermentation [K07673; EC 2.7.13.3]
- uhpB (SCH_3709): sensory histidine kinase in two-component regulatory sytem with UhpA [K07675; EC 2.7.13.3]
- yojN (SCH_2272): putative sensor/kinase in regulatory system [K07676; EC 2.7.13.3]
- SCH_2274: sensory histidine kinase in two-component regulatory system with RcsB, regulates colanic capsule biosynthesis [K07677; EC 2.7.13.3]
- barA (SCH_2898): sensory histidine kinase [K07678; EC 2.7.13.3]
- narL (SCH_1761): two-component system, NarL family, nitrate/nitrite response regulator NarL [K07684]
- narP (SCH_2251): two-component system, NarL family, nitrate/nitrite response regulator NarP [K07685]
- rcsB (SCH_2273): two-component system, NarL family, captular synthesis response regulator RcsB [K07687]
- fimZ (SCH_0588): two-component system, NarL family, response regulator, fimbrial Z protein, FimZ [K07688]
- sirA (SCH_1950): two-component system, NarL family, invasion response regulator UvrY [K07689]
- citA (SCH_0047): putative transcription regulator, histidine kinase for citrate [K07700; EC 2.7.13.3]
- dpiB (SCH_0655): sensory histidine kinase in two-component regulatory system with DpiA, regulation of cit operon and plasmid inheritance genes [K07700; EC 2.7.13.3]
- dcuS (SCH_4182): sensory histidine kinase in two-component retgulatory system with DcuR, senses fumarate/C4-dicarboxylate [K07701; EC 2.7.13.3]
- citB (SCH_0046): two-component system, CitB family, response regulator CitB [K07702]
- dpiA (SCH_0656): two-component system, CitB family, response regulator CitB [K07702]
- dcuR (SCH_4181): two-component system, CitB family, response regulator DcuR [K07703]
- ntrB (SCH_3898): sensory kinase (phosphatase) in two-component regulatory system with GlnG (nitrogen regulator II, NRII) [K07708; EC 2.7.13.3]
- hydH (SCH_4054): sensory kinase in two component regulatory system with HydG [K07709; EC 2.7.13.3]
- yfhK (SCH_2559): putative sensory kinase in regulatory system [K07711; EC 2.7.13.3]
- ntrC (SCH_3897): two-component system, NtrC family, nitrogen regulation response regulator GlnG [K07712]
- hydG (SCH_4055): two-component system, NtrC family, response regulator HydG [K07713]
- yfhA (SCH_2557): two-component system, NtrC family, response regulator GlrR [K07715]
- basR (SCH_4171): two-component system, OmpR family, response regulator BasR [K07771]
- torR (SCH_3742): two-component system, OmpR family, torCAD operon response regulator TorR [K07772]
- arcA (SCH_4443): two-component system, OmpR family, aerobic respiration control protein ArcA [K07773]
- tctD (SCH_2716): two-component system, OmpR family, response regulator TctD [K07774]
- rcsA (SCH_1987): positive transcriptional regulator of capsular\/exo-polysaccharide synthesis (LuxR\/UhpA family) [K07781]
- sdiA (SCH_1954): transcriptional regulator of ftsQAZ gene cluster (LuxR\/UhpA family) [K07782]
- uhpC (SCH_2214): MFS transporter, OPA family, sugar phosphate sensor protein UhpC [K07783]
- uhpT (SCH_3708): MFS transporter, OPA family, hexose phosphate transport protein UhpT [K07784]
- yegN (SCH_2130): multidrug efflux pump [K07788]
- yegO (SCH_2131): multidrug efflux pump [K07789]
- dcuB (SCH_3533): anaerobic C4-dicarboxylate transporter DcuB [K07792]
- dcuB (SCH_4180): anaerobic C4-dicarboxylate transporter DcuB [K07792]
- tctA (SCH_2720): putative tricarboxylic transport membrane protein [K07793]
- tctB (SCH_2719): putative tricarboxylic transport membrane protein [K07794]
- tctC (SCH_2718): putative tricarboxylic transport membrane protein [K07795]
- yegM (SCH_2129): membrane fusion protein, multidrug efflux system [K07799]
- zraP (SCH_4053): zinc resistance-associated protein [K07803]
- pagC (SCH_1256): putatice virulence related protein PagC [K07804]
- yfbE (SCH_2299): putative DegT/DnrJ/EryC1/StrS family [K07806; EC 2.6.1.87]
- torA (SCH_3740): trimethylamine N-oxide reductase subunit [K07811; EC 1.7.2.3]
- yhjX (SCH_2569): MFS transporter, OFA family, oxalate/formate antiporter [K08177]
- fdnH (SCH_1570): formate dehydrogenase-N, beta subunit [K08349]
- fdnI (SCH_1569): formate dehydrogenase-N, gamma subunit [K08350]
- ttrA (SCH_1404): tetrathionate reductase subunit A [K08357]
- ttrB (SCH_1406): tetrathionate reductase subunit B [K08358]
- ttrC (SCH_1405): tetrathionate reductase subunit C [K08359]
- pgtB (SCH_2398): Phosphoglycerate transport: protein for signal transmission [K08475; EC 2.7.13.3]
- pgtA (SCH_2397): two-component system, NtrC family, phosphoglycerate transport system response regulator PgtA [K08476]
- pgtE (SCH_2396): outer membrane protease E [K08477; EC 3.4.21.-]
- pgtC (SCH_2399): phosphoglycerate transport regulatory protein PgtC [K08478]
- pdgL (SCH_1596): Periplasmic dipeptidase for D-ala-D-ala digestion in peptidoglycan [K08641; EC 3.4.13.22]
- phoN (SCH_4197): non-specific acid phosphatase [K09474; EC 3.1.3.2]
- ompC (SCH_2271): outer membrane pore protein C [K09475]
- ompF (SCH_0956): outer membrane pore protein F [K09476]
- citT (SCH_0647): citrate:succinate antiporter [K09477]
- gltI (SCH_0693): glutamate/aspartate transport system substrate-binding protein [K10001]
- gltK (SCH_0691): glutamate/aspartate transport system permease protein [K10002]
- gltJ (SCH_0692): glutamate/aspartate transport system permease protein [K10003]
- gltL (SCH_0690): ABC superfamily (atp_bind), glutamate/aspartate transporter [K10004; EC 7.4.2.1]
- crp (SCH_3400): catabolite activator protein (CAP), cyclic AMP receptor protein (CRP family) [K10914]
- dctA (SCH_3548): aerobic C4-dicarboxylate transport protein [K11103]
- pgtP (SCH_2400): MFS transporter, OPA family, phosphoglycerate transporter protein [K11382]
- yiiZ (SCH_3113): TRAP-type transport system periplasmic protein [K11688]
- yiiZ (SCH_3945): TRAP-type transport system periplasmic protein [K11688]
- yiaM (SCH_3114): TRAP-type transport system small permease protein [K11689]
- SCH_3944: TRAP-type transport system small permease protein [K11689]
- ygiK (SCH_3115): TRAP-type transport system large permease protein [K11690]
- ygiK (SCH_3943): TRAP-type transport system large permease protein [K11690]
- tolC (SCH_3130): outer membrane protein [K12340]
- ttrS (SCH_1407): Tetrathionate reductase complex: sensory transduction histidine kinase [K13040; EC 2.7.13.3]
- ttrR (SCH_1408): two-component system, LuxR family, response regulator TtrR [K13041]
- ssrB (SCH_1412): two-component system, LuxR family, secretion system response regulator SsrB [K14979]
- wzc (SCH_2117): putative tyrosine-protein kinase in colanic acid export [K16692; EC 2.7.10.3]
- yedZ (SCH_3316): methionine sulfoxide reductase heme-binding subunit [K17247]
- acrD (SCH_2476): multidrug efflux pump [K18324]
- fepA (SCH_0616): ferric enterobactin receptor [K19611]
- iroN (SCH_2708): ferric enterobactin receptor [K19611]
- SCH_1787: hypothetical protein [K22501; EC 7.1.1.7]
- mbhL (SCH_1555): putative hydrogenase-1 large subunit [K23549; EC 1.12.99.6]
- yjiY (SCH_4384): pyruvate/proton symporter [K23676]
- wzb (SCH_2118): putative protein-tyrosine-phosphatase in colanic acid export [K25307; EC 3.1.3.48]
- yqjB (SCH_3174): modulator protein MzrA [K25864]
- yehU (SCH_2175): paral putative sensor/kinase in regulatory system [K27882; EC 2.7.13.3]
- yehT (SCH_2174): two-component system, LytTR family, low-concentration pyruvate response regulator [K27883]
